One subsystem of P3_H5 (Mvgnu/glyclact), a genome-scale metabolic model of an organism or community that the file does not name: 4 reactions and 2 genes.
The model file names no subsystems; reactions are grouped by the subsystem or pathway that their identifiers have in BiGG, VMH, KEGG or MetaCyc, so a group may be only a fragment of its pathway.

- ATP + Ammonium + UTP → ADP + CTP + 2 H+ + Phosphate in the cytosol. CTP synthase  NH3 (EC 6.3.4.2), encoded by GLKHGKOO_00728.
- 5-Methylcytosine + H2O + H+ → Ammonium + Thymine in the cytosol. 5-Methylcytosine aminohydrolase (EC 3.5.4.1), encoded by GLKHGKOO_03440.
- Deoxyguanosine + Phosphate ⇌ 2-Deoxy-D-ribose 1-phosphate + Guanine in the cytosol. Purine-nucleoside phosphorylase (Deoxyguanosine), no gene assigned.
- Phosphate + Xanthosine ⇌ Alpha-D-Ribose 1-phosphate + Xanthine in the cytosol. Purine-nucleoside phosphorylase (Xanthosine), no gene assigned.

Subsystem: Nucleotide Metabolism